Starch and sucrose metabolism in an organism or community that the file does not name
Subsystem of HOT1A3_Union_nogap_model_SEED_model (wosnat/HOT1A3-model), a genome-scale metabolic model of an organism or community that the file does not name. It holds 16 reactions and 15 genes.
The model file names no subsystems; reactions are grouped by the subsystem or pathway that their identifiers have in BiGG, VMH, KEGG or MetaCyc, so a group may be only a fragment of its pathway.

1. maltose glucohydrolase, EC 3.2.1.20
   H2O + Maltose -> 2 D-Glucose  (cytosol_0)
   Genes: ACZ81_RS14000

2. Amylomaltase (maltotetraose), EC 2.4.1.25, 2.4.1.8, 3.2.1.20
   Maltose + Maltotetraose <-> D-Glucose + Maltopentaose  (cytosol_0)
   Genes: ACZ81_RS11720

3. D-Glucoside glucohydrolase, EC 3.2.1.21
   H2O + D-Glucoside <-> D-Glucose + ROH  (cytosol_0)
   Genes: ACZ81_RS19780 or ACZ81_RS18565 or ACZ81_RS18575

4. Amylomaltase (maltopentaose), EC 2.4.1.25, 2.4.1.8, 3.2.1.20
   Maltose + Maltopentaose <-> D-Glucose + Maltohexaose  (cytosol_0)
   Genes: ACZ81_RS11720

5. Amylomaltase (maltotriose), EC 2.4.1.25, 2.4.1.8, 3.2.1.20
   Maltose + Amylotriose <-> D-Glucose + Maltotetraose  (cytosol_0)
   Genes: ACZ81_RS11720

6. alpha,alpha-Trehalose glucohydrolase, EC 3.2.1.28
   H2O + TRHL <-> 2 D-Glucose  (cytosol_0)
   Genes: ACZ81_RS01520

7. 1,4-alpha-D-Glucan:orthophosphate alpha-D-glucosyltransferase, EC 2.4.1.1
   Phosphate + Starch <-> Glucose-1-phosphate + Amylose  (cytosol_0)
   Genes: ACZ81_RS07425 or ACZ81_RS09840 or ACZ81_RS11720

8. ATP alpha D glucose 1 phosphate adenylyltransferase, EC 2.7.7.27
   ATP + Glucose-1-phosphate -> PPi + ADPglucose  (cytosol_0)
   Genes: ACZ81_RS08230

9. ADP glucose Glucose 1 phosphohydrolase, EC 3.6.1.21
   H2O + ADPglucose <-> AMP + 2 H+ + Glucose-1-phosphate  (cytosol_0)
   Genes: ACZ81_RS19365

10. 3 phospho D glyceroyl phosphate alpha D glucose 1 phosphate 6 phosphotransferase, EC 2.7.1.106
   H+ + Glucose-1-phosphate + 1,3-Bisphospho-D-glycerate <-> 3-Phosphoglycerate + alpha-D-glucose-1,6-biphosphate  (cytosol_0)
   Genes: ACZ81_RS10020

11. sucrose phosphate alpha D glucosyltransferase, EC 2.4.1.7
   Phosphate + Sucrose <-> D-Fructose + Glucose-1-phosphate  (cytosol_0)
   Genes: ACZ81_RS10875 or ACZ81_RS12205

12. GTP:alpha-D-glucose-1-phosphate guanylyltransferase, EC 2.7.7.34
   GTP + Glucose-1-phosphate -> PPi + GDP-glucose  (cytosol_0)
   Genes: ACZ81_RS09705

13. cellobiose glucohydrolase, EC 3.2.1.21
   H2O + CELB -> 2 beta-D-Glucose  (cytosol_0)
   Genes: ACZ81_RS18575 or ACZ81_RS18565 or ACZ81_RS19780

14. UDPglucuronate 4-epimerase, EC 5.1.3.6
   UDPglucuronate <-> UDPgalacturonate  (cytosol_0)
   Genes: ACZ81_RS13705

15. cellobiose glucohydrolase, EC 3.2.1.21, 3.2.1.74
   H2O + CELB -> 2 D-Glucose  (cytosol_0)
   Genes: ACZ81_RS18575 or ACZ81_RS19780 or ACZ81_RS18565

16. cellobiose glucohydrolase, EC 3.2.1.21
   H2O + beta-Cellobiose -> 2 beta-D-Glucose  (cytosol_0)
   Genes: ACZ81_RS18575 or ACZ81_RS19780 or ACZ81_RS18565